A KEGG organism pathway
Organism: Candidatus Arsenophonus nilaparvatae HZAU 001
Genes are placed on KEGG's reference pathway by orthology. The organism may not use every step.
Only part of this genome's gene assignments is listed here.

Reactions:
L-Glutamate => L-Glutamyl-tRNA(Glu). tRNA(Glu) + L-Glutamate + ATP <=> L-Glutamyl-tRNA(Glu) + Diphosphate + AMP (R05578, EC 6.1.1.17). Catalysed by glutamyl-tRNA synthetase: gltX (WH390_03550).
L-Glutamyl-tRNA(Glu) => (S)-4-Amino-5-oxopentanoate. L-Glutamyl-tRNA(Glu) + NADPH + H+ <=> (S)-4-Amino-5-oxopentanoate + tRNA(Glu) + NADP+ (R04109, EC 1.2.1.70). Catalysed by glutamyl-tRNA reductase: hemA (WH390_05645).
Malonyl-[acp] methyl ester => 3-Ketoglutaryl-[acp] methyl ester. Malonyl-[acp] methyl ester + Malonyl-[acyl-carrier protein] <=> 3-Ketoglutaryl-[acp] methyl ester + CO2 + Acyl-carrier protein (R10115, EC 2.3.1.41). Catalysed by 3-oxoacyl-[acyl-carrier-protein] synthase I: fabB (WH390_03385).
Glutaryl-[acp] methyl ester => 3-Ketopimeloyl-[acp] methyl ester. Glutaryl-[acp] methyl ester + Malonyl-[acyl-carrier protein] <=> 3-Ketopimeloyl-[acp] methyl ester + CO2 + Acyl-carrier protein (R10119, EC 2.3.1.41). Catalysed by 3-oxoacyl-[acyl-carrier-protein] synthase I: fabB.
Pimeloyl-[acyl-carrier protein] methyl ester => Pimeloyl-[acyl-carrier protein]. Pimeloyl-[acyl-carrier protein] methyl ester + H2O <=> Pimeloyl-[acyl-carrier protein] + Methanol (R09725, EC 3.1.1.85). Catalysed by pimeloyl-[acyl-carrier protein] methyl ester esterase: bioH (WH390_08820).
Thiamin monophosphate => Thiamin diphosphate. ATP + Thiamin monophosphate <=> ADP + Thiamin diphosphate (R00617, EC 2.7.4.16). Catalysed by thiamine-monophosphate kinase: thiL (WH390_08315).
O-Phospho-4-hydroxy-L-threonine => 2-Amino-3-oxo-4-phosphonooxybutyrate. O-Phospho-4-hydroxy-L-threonine + NAD+ <=> 2-Amino-3-oxo-4-phosphonooxybutyrate + NADH + H+ (R05681, EC 1.1.1.262). Catalysed by 4-hydroxythreonine-4-phosphate dehydrogenase: pdxA (WH390_09635).
2-Amino-3-oxo-4-phosphonooxybutyrate => 3-Amino-2-oxopropyl phosphate. 2-Amino-3-oxo-4-phosphonooxybutyrate <=> 3-Amino-2-oxopropyl phosphate + CO2 (R07406, EC 1.1.1.262). Catalysed by 4-hydroxythreonine-4-phosphate dehydrogenase: pdxA.
Orotate + 5-Phospho-alpha-D-ribose 1-diphosphate => Orotidine 5'-phosphate. Orotidine 5'-phosphate + Diphosphate <=> Orotate + 5-Phospho-alpha-D-ribose 1-diphosphate (R01870, EC 2.4.2.10). Catalysed by orotate phosphoribosyltransferase: pyrE (WH390_08890).
L-Glutamate => gamma-L-Glutamyl-L-cysteine. ATP + L-Glutamate + L-Cysteine <=> ADP + Orthophosphate + gamma-L-Glutamyl-L-cysteine (R00894, EC 6.3.2.2). Catalysed by glutamate---cysteine ligase: gshA (WH390_01650).
Chorismate => 4-Amino-4-deoxychorismate. Chorismate + L-Glutamine <=> 4-Amino-4-deoxychorismate + L-Glutamate (R01716, EC 2.6.1.85). Catalysed by para-aminobenzoate synthetase component I: pabB (WH390_05505).
Enzyme N6-(dihydrolipoyl)lysine <=> Enzyme N6-(lipoyl)lysine. Enzyme N6-(dihydrolipoyl)lysine + NAD+ <=> Enzyme N6-(lipoyl)lysine + NADH + H+ (R07618, EC 1.8.1.4). Catalysed by dihydrolipoyl dehydrogenase: lpdA (WH390_04560).
L-Methionine => S-Adenosyl-L-methionine. Orthophosphate + Diphosphate + S-Adenosyl-L-methionine <=> ATP + L-Methionine + H2O (R00177, EC 2.5.1.6). Catalysed by S-adenosylmethionine synthetase: metK (WH390_04350).

Name of this pathway: Biosynthesis of cofactors - Candidatus Arsenophonus nilaparvatae HZAU 001
KEGG pathway aniv01240
Class: Pathway map

Modules complete in this genome:
Pimeloyl-ACP biosynthesis, BioC-BioH pathway, malonyl-ACP => pimeloyl-ACP (M00572)
